One subsystem of Model Exported from COBRA Toolbox (emilpaulitz/PCM), a genome-scale metabolic model of Arabidopsis thaliana: 5 reactions and 1 gene.

1. GTP 7,8-8,9-dihydrolase (diphosphate-forming), EC 3.5.4.25
   4 H2O, water + Guanosine triphosphate ⇌ 2 Orthophosphate + Formate + H+, proton + 2,5-Diamino-6-(5-phospho-D-ribosylamino)pyrimidin-4(3H)-one  (chloroplast)

2. 5-amino-6-(5-phospho-D-ribitylamino)uracil phosphohydrolase, EC 3.1.3.104
   H2O, water + 5-Amino-6-(5'-phospho-D-ribitylamino)uracil ⇌ Orthophosphate + 2 H+, proton + 5-Amino-6-(1-D-ribitylamino)uracil  (chloroplast)
   Genes: LOC120073000

3. diaminohydroxyphosphoribosylaminopyrimidine deaminase; 3.5.4.26
   H2O, water + H+, proton + 2,5-Diamino-6-(5-phospho-D-ribosylamino)pyrimidin-4(3H)-one → Ammonia + 5-Amino-6-(5'-phosphoribosylamino)uracil  (chloroplast)

4. aminodioxyphosphoribosylaminopyrimidine reductase; 1.1.1.193
   NADPH + H+, proton + 5-Amino-6-(5'-phosphoribosylamino)uracil → NADP+ + 5-Amino-6-(5'-phospho-D-ribitylamino)uracil  (chloroplast)

5. riboflavin synthase; 2.5.1.9
   2 6,7-Dimethyl-8-(D-ribityl)lumazine → 5-Amino-6-(1-D-ribitylamino)uracil + Riboflavin  (chloroplast)

Subsystem: MetaCyc:flavin biosynthesis I (bacteria and plants)